One subsystem of Model Exported from COBRA Toolbox (emilpaulitz/PCM), a genome-scale metabolic model of an organism or community that the file does not name: 4 reactions and 6 genes.

- beta-D-glucose 6-phosphate ⇌ Glucose 1-phosphate in the chloroplast. Phosphoglucomutase (EC 5.4.2.2), encoded by LOC4348230 or lcl_NC_029258.1_prot_XP_015632142.1_3895 or lcl_NC_029265.1_prot_XP_015614961.1_441.
- 2 H+, proton + Glucose 1-phosphate ⇌ D-Glucose 6-phosphate in the chloroplast. alpha-D-glucose 1,6-phosphomutase (EC 5.4.2.2), encoded by LOC4348230 or lcl_NC_029265.1_prot_XP_015614961.1_441.
- dTDP-4-oxo-6-deoxy-D-glucose → dTDP-4-dehydro-beta-L-rhamnose in the chloroplast. dTDP-4-dehydro-6-deoxy-alpha-D-glucose 3,5-epimerase; (EC 5.1.3.13), encoded by Potri.001G112000 or Potri.003G120000 or Potri.018G008800. Evidence and GPR from Uniprot or BRENDA
- NADPH + H+, proton + dTDP-4-dehydro-beta-L-rhamnose → NADP+ + dTDP-L-rhamnose in the chloroplast. dTDP-beta-L-rhamnose:NADP+ 4-oxidoreductase; (EC 1.1.1.133), encoded by Potri.001G112000 or Potri.003G120000 or Potri.018G008800. Evidence and GPR from Uniprot or BRENDA

Genes: LOC4348230, lcl_NC_029265.1_prot_XP_015614961.1_441, lcl_NC_029258.1_prot_XP_015632142.1_3895, Potri.001G112000, Potri.003G120000, Potri.018G008800

Subsystem: MetaCyc:dTDP-beta-L-rhamnose biosynthesis